One subsystem of R_bromii_L263 (cumbof/muODE), a genome-scale metabolic model of an organism or community that the file does not name: 5 reactions and 3 genes.

- CoA + 2-Oxobutyrate => Formate + Propionyl-CoA in the cytosol. propanoyl-CoA:formate C-propanoyltransferase (EC 2.3.1.-, 2.3.1.54), encoded by NZ_DS480322_1_76.
- Pyruvate + CoA => Acetyl-CoA + Formate in the cytosol. Acetyl-CoA:formate C-acetyltransferase (EC 2.3.1.54), encoded by NZ_DS480322_1_76.
- H+ + CO2 + Acetyl-CoA + 2 Reducedferredoxin <=> Pyruvate + CoA + 2 Oxidizedferredoxin in the cytosol. pyruvate ferredoxin oxidoreductase (EC 1.2.7.1), encoded by NZ_DS480326_1_45 and NZ_DS480326_1_46.
- 2 H+ + Pyruvate + FMN + CoA => CO2 + Acetyl-CoA + FMNH2 in the cytosol. PDH2 (EC 1.2.7.1), encoded by NZ_DS480326_1_45 and NZ_DS480326_1_46.
- CoA + 2-Oxobutyrate + 2 Oxidizedferredoxin => H+ + CO2 + Propionyl-CoA + 2 Reducedferredoxin in the cytosol. 2-oxobutanoate:ferredoxin 2-oxidoreductase (CoA-propionylating) (EC 1.2.7.1), encoded by NZ_DS480326_1_45 and NZ_DS480326_1_46.

Subsystem: reductive monocarboxylic acid cycle